Pathway: Metabolic pathways - Mannheimia sp. USDA-ARS-USMARC-1261 (part 4 of 6)
KEGG pathway mvr01100
Organism: Mannheimia sp. USDA-ARS-USMARC-1261 (Prokaryotes > Bacteria > other Gammaproteobacteria > Mannheimia)
The steps and any description are KEGG's general ones. This genome's genes are matched to them by orthology.

Galactofuranan biosynthesis, decaprenyl phosphate + UDP-GlcNAc (+ dTDP-Rha/UDP-Galf) => GL-5 (module M00888, partly present):
2) GlcNAc-pyrophosphoryldecaprenol + dTDP-L-rhamnose <=> Rhamnosyl-N-acetyl-glucosaminyl-decaprenyl diphosphate. Reaction R12077. No gene is listed for this step.
3) Rhamnosyl-N-acetyl-glucosaminyl-decaprenyl diphosphate + UDP-alpha-D-galactofuranose <=> Glycolipid 3. UDP-alpha-D-galactofuranose + Rhamnosyl-N-acetyl-glucosaminyl-decaprenyl diphosphate <=> UDP + Glycolipid 3 (R12078, EC 2.4.1.287). Catalysed by rhamnopyranosyl-N-acetylglucosaminyl-diphospho-decaprenol beta-1,3/1,4-galactofuranosyltransferase: X781_770.
4) Glycolipid 3 <=> Glycolipid 4. UDP-alpha-D-galactofuranose + Glycolipid 3 <=> UDP + Glycolipid 4 (R12079, EC 2.4.1.287). Catalysed by rhamnopyranosyl-N-acetylglucosaminyl-diphospho-decaprenol beta-1,3/1,4-galactofuranosyltransferase: X781_770.
5) Glycolipid 4 <=> Glycolipid 5. UDP-alpha-D-galactofuranose + Glycolipid 4 <=> UDP + Glycolipid 5 (R12080, EC 2.4.1.288). Catalysed by galactofuranosylgalactofuranosylrhamnosyl-N-acetylglucosaminyl-diphospho-decaprenol beta-1,5/1,6-galactofuranosyltransferase: X781_810.

Phenylalanine biosynthesis, chorismate => phenylpyruvate => phenylalanine (module M00024, partly present):
1) Chorismate <=> Prephenate (R01715, EC 5.4.99.5). Catalysed by chorismate mutase / prephenate dehydratase: X781_5710; chorismate mutase / prephenate dehydrogenase: X781_17730.
2) Prephenate <=> Phenylpyruvate. Prephenate <=> Phenylpyruvate + H2O + CO2 (R01373, EC 4.2.1.51). Catalysed by chorismate mutase / prephenate dehydratase: X781_5710.
3) Phenylpyruvate <=> L-Phenylalanine. L-Phenylalanine + 2-Oxoglutarate <=> Phenylpyruvate + L-Glutamate (R00694, EC 2.6.1.1, 2.6.1.9). Catalysed by aspartate aminotransferase: X781_11960; histidinol-phosphate aminotransferase: X781_13470, X781_3720.

Tyrosine biosynthesis, chorismate => HPP => tyrosine (module M00025, partly present):
1) Chorismate <=> Prephenate. Reaction R01715 (X781_5710, X781_17730), as in step 1 of module M00024.
2) Prephenate <=> 3-(4-Hydroxyphenyl)pyruvate. Prephenate + NAD+ <=> 3-(4-Hydroxyphenyl)pyruvate + CO2 + NADH + H+ (R01728, EC 1.3.1.12). Catalysed by chorismate mutase / prephenate dehydrogenase: X781_17730.
3) 3-(4-Hydroxyphenyl)pyruvate <=> L-Tyrosine. L-Tyrosine + 2-Oxoglutarate <=> 3-(4-Hydroxyphenyl)pyruvate + L-Glutamate (R00734, EC 2.6.1.1, 2.6.1.9). Catalysed by aspartate aminotransferase: X781_11960; histidinol-phosphate aminotransferase: X781_13470, X781_3720.

C1-unit interconversion, prokaryotes (module M00140, partly present):
1) Tetrahydrofolate <=> 5,10-Methylenetetrahydrofolate. Reaction R00945 (X781_17620), as in step 1 of module M00346.
2) 5,10-Methylenetetrahydrofolate <=> 5,10-Methenyltetrahydrofolate. 5,10-Methylenetetrahydrofolate + NADP+ <=> 5,10-Methenyltetrahydrofolate + NADPH (R01220, EC 1.5.1.5). Catalysed by methylenetetrahydrofolate dehydrogenase (NADP+) / methenyltetrahydrofolate cyclohydrolase: X781_8510.
3) 5,10-Methenyltetrahydrofolate <=> 10-Formyltetrahydrofolate. 5,10-Methenyltetrahydrofolate + H2O <=> 10-Formyltetrahydrofolate + H+ (R01655, EC 3.5.4.9). Catalysed by methylenetetrahydrofolate dehydrogenase (NADP+) / methenyltetrahydrofolate cyclohydrolase: X781_8510.
4) 10-Formyltetrahydrofolate <=> Tetrahydrofolate. Reaction R00943. No gene is listed for this step.

Assimilatory sulfate reduction, sulfate => H2S (module M00176, partly present):
1) Sulfate <=> Adenylyl sulfate. ATP + Sulfate <=> Diphosphate + Adenylyl sulfate (R00529, EC 2.7.7.4). Catalysed by sulfate adenylyltransferase subunit 1: X781_13410; sulfate adenylyltransferase subunit 2: X781_13400.
2) Adenylyl sulfate <=> 3'-Phosphoadenylyl sulfate. Reaction R00509. No gene is listed for this step.
3) 3'-Phosphoadenylyl sulfate <=> Sulfite. Thioredoxin + 3'-Phosphoadenylyl sulfate <=> Thioredoxin disulfide + Sulfite + Adenosine 3',5'-bisphosphate (R02021, EC 1.8.4.8). Catalysed by phosphoadenosine phosphosulfate reductase: X781_13390.
4) Sulfite <=> Hydrogen sulfide. Hydrogen sulfide + 3 NADP+ + 3 H2O <=> Sulfite + 3 NADPH + 3 H+ (R00858, EC 1.8.1.2). Catalysed by sulfite reductase (NADPH) flavoprotein alpha-component: X781_13420, X781_1450; sulfite reductase (NADPH) hemoprotein beta-component: X781_13430.

Isoleucine biosynthesis, pyruvate => 2-oxobutanoate (module M00535, partly present):
1) Pyruvate <=> (R)-2-Methylmalate. Reaction R07399. No gene is listed for this step.
2) (R)-2-Methylmalate <=> 2-Methylmaleate. (R)-2-Methylmalate <=> 2-Methylmaleate + H2O (R03896, EC 4.2.1.35). Catalysed by 3-isopropylmalate/(R)-2-methylmalate dehydratase large subunit: X781_4580; 3-isopropylmalate/(R)-2-methylmalate dehydratase small subunit: X781_4570.
3) 2-Methylmaleate <=> D-erythro-3-Methylmalate. 2-Methylmaleate + H2O <=> D-erythro-3-Methylmalate (R03898, EC 4.2.1.35). Catalysed by 3-isopropylmalate/(R)-2-methylmalate dehydratase large subunit: X781_4580; 3-isopropylmalate/(R)-2-methylmalate dehydratase small subunit: X781_4570.
4) D-erythro-3-Methylmalate <=> 2-Oxobutanoate. 2-Oxobutanoate + CO2 + NADH + H+ <=> D-erythro-3-Methylmalate + NAD+ (R00994, EC 1.1.1.85). Catalysed by 3-isopropylmalate dehydrogenase: X781_10850.

Dissimilatory nitrate reduction, nitrate => ammonia (module M00530, partly present):
1) Nitrate <=> Nitrite. Nitrite + Acceptor + H2O <=> Nitrate + Reduced acceptor (R00798, EC 1.7.99.-). Catalysed by nitrate reductase (cytochrome): X781_21370; nitrate reductase (cytochrome), electron transfer subunit: X781_21340. Alternatively: 2 Ferrocytochrome + Nitrate <=> 2 Ferricytochrome + Nitrite + H2O (R03071, EC 1.9.6.1). Catalysed by nitrate reductase (cytochrome): X781_21370.
2) Nitrite <=> Ammonia. Ammonia + 2 H2O + 6 Ferricytochrome c <=> Nitrite + 6 Ferrocytochrome c + 6 H+ (R05712, EC 1.7.2.2). Catalysed by nitrite reductase (cytochrome c-552): X781_4950.

Cysteine biosynthesis, methionine => cysteine (module M00609, partly present):
1) L-Methionine <=> S-Adenosyl-L-methionine. Orthophosphate + Diphosphate + S-Adenosyl-L-methionine <=> ATP + L-Methionine + H2O (R00177, EC 2.5.1.6). Catalysed by S-adenosylmethionine synthetase: X781_6570.
2) S-Adenosyl-L-methionine <=> S-Adenosyl-L-homocysteine. Reaction R10404. No gene is listed for this step.
3) S-Adenosyl-L-homocysteine <=> S-Ribosyl-L-homocysteine. S-Adenosyl-L-homocysteine + H2O <=> S-Ribosyl-L-homocysteine + Adenine (R00194, EC 3.2.2.9). Catalysed by adenosylhomocysteine nucleosidase: X781_1330.
4) S-Ribosyl-L-homocysteine <=> L-Homocysteine. S-Ribosyl-L-homocysteine <=> (S)-4,5-Dihydroxypentane-2,3-dione + L-Homocysteine (R01291, EC 4.4.1.21). Catalysed by S-ribosylhomocysteine lyase: X781_18470.
5) L-Homocysteine <=> L-Cystathionine. Reaction R10305. No gene is listed for this step.
6) L-Cystathionine <=> L-Cysteine. Reaction R01001. No gene is listed for this step.

C10-C20 isoprenoid biosynthesis, bacteria (module M00364, partly present):
1) Dimethylallyl diphosphate + Isopentenyl diphosphate <=> Geranyl diphosphate. Dimethylallyl diphosphate + Isopentenyl diphosphate <=> Diphosphate + Geranyl diphosphate (R01658, EC 2.5.1.1). Catalysed by farnesyl diphosphate synthase: X781_9150.
2) Geranyl diphosphate + Isopentenyl diphosphate <=> trans,trans-Farnesyl diphosphate. Geranyl diphosphate + Isopentenyl diphosphate <=> Diphosphate + trans,trans-Farnesyl diphosphate (R02003, EC 2.5.1.10). Catalysed by farnesyl diphosphate synthase: X781_9150.
3) trans,trans-Farnesyl diphosphate + Isopentenyl diphosphate <=> Geranylgeranyl diphosphate. Reaction R02061. No gene is listed for this step.

Guanine ribonucleotide degradation, GMP => Urate (module M00959, partly present):
1) GMP <=> Guanosine. GMP + H2O <=> Guanosine + Orthophosphate (R01227, EC 3.1.3.5). Catalysed by 5'/3'-nucleotidase: X781_3350; 5'-nucleotidase / UDP-sugar diphosphatase: X781_12810.
2) Guanosine <=> Guanine. Guanosine + Orthophosphate <=> Guanine + alpha-D-Ribose 1-phosphate (R02147, EC 2.4.2.1). Catalysed by purine-nucleoside phosphorylase: X781_6140; purine-nucleoside/S-methyl-5'-thioadenosine phosphorylase / adenosine deaminase: X781_11720.
3) Guanine <=> Xanthine. Reaction R01676. No gene is listed for this step.
4) Xanthine <=> Urate. Reaction R02103 or R02107. No gene is listed for this step.

GDP-DDmanHep biosynthesis, sedoheptulose-7P => GDP-DDmanHep (module M01028, partly present):
1) Sedoheptulose 7-phosphate <=> D-glycero-alpha-D-manno-Heptose 7-phosphate (R09769, EC 5.3.1.28). Catalysed by D-sedoheptulose 7-phosphate isomerase: X781_10760.
2) D-glycero-alpha-D-manno-Heptose 7-phosphate <=> D-glycero-alpha-D-manno-Heptose 1,7-bisphosphate. Reaction R09770. No gene is listed for this step.
3) D-glycero-alpha-D-manno-Heptose 1,7-bisphosphate <=> D-glycero-alpha-D-manno-Heptose 1-phosphate. D-glycero-alpha-D-manno-Heptose 1,7-bisphosphate + H2O <=> D-glycero-alpha-D-manno-Heptose 1-phosphate + Orthophosphate (R09771, EC 3.1.3.83). Catalysed by D-glycero-D-manno-heptose 1,7-bisphosphate phosphatase: X781_14890.
4) D-glycero-alpha-D-manno-Heptose 1-phosphate <=> GDP-D-glycero-alpha-D-manno-heptose. Reaction R09772. No gene is listed for this step.

Further reactions:
  3-Oxohexanoyl-CoA <=> Butanoyl-CoA + Acetyl-CoA. Acetyl-CoA + Butanoyl-CoA <=> CoA + 3-Oxohexanoyl-CoA (R01177, EC 2.3.1.9). Catalysed by acetyl-CoA C-acetyltransferase: X781_7900.
  Acetoacetyl-CoA <=> Acetyl-CoA. 2 Acetyl-CoA <=> CoA + Acetoacetyl-CoA (R00238, EC 2.3.1.9). Catalysed by acetyl-CoA C-acetyltransferase: X781_7900.
  3-Oxopropanoate <=> 3-Hydroxypropanoate. 3-Hydroxypropanoate + NADP+ <=> 3-Oxopropanoate + NADPH + H+ (R09289, EC 1.1.1.-). Catalysed by 3-hydroxy acid dehydrogenase / malonic semialdehyde reductase: X781_13150.
  2-Hydroxymuconate <=> gamma-Oxalocrotonate (R03966, EC 5.3.2.6). Catalysed by 4-oxalocrotonate tautomerase: X781_23250.
  Acetaldehyde <=> Acetyl-CoA. Acetaldehyde + CoA + NAD+ <=> Acetyl-CoA + NADH + H+ (R00228, EC 1.2.1.10). Catalysed by acetaldehyde dehydrogenase / alcohol dehydrogenase: X781_7370.
  2-Hydroxy-5-methyl-cis,cis-muconate <=> 2-Oxo-5-methyl-cis-muconate (R05389, EC 5.3.2.6). Catalysed by 4-oxalocrotonate tautomerase: X781_23250.
  2-Oxoglutarate <=> L-Glutamate. L-Glutamate + NADP+ + H2O <=> 2-Oxoglutarate + Ammonia + NADPH + H+ (R00248, EC 1.4.1.4). Catalysed by glutamate dehydrogenase (NADP+): X781_11760.
  D-Erythrose 4-phosphate + Glycerone phosphate <=> Sedoheptulose 1,7-bisphosphate. Sedoheptulose 1,7-bisphosphate <=> Glycerone phosphate + D-Erythrose 4-phosphate (R01829, EC 4.1.2.13). Catalysed by fructose-bisphosphate aldolase, class II: X781_16760.
  5'-Methylthioadenosine <=> 5-Methylthio-D-ribose. 5'-Methylthioadenosine + H2O <=> Adenine + 5-Methylthio-D-ribose (R01401, EC 3.2.2.9). Catalysed by adenosylhomocysteine nucleosidase: X781_1330.
  5'-Methylthioadenosine <=> S-Methyl-5-thio-D-ribose 1-phosphate. 5'-Methylthioadenosine + Orthophosphate <=> Adenine + S-Methyl-5-thio-D-ribose 1-phosphate (R01402, EC 2.4.2.28). Catalysed by purine-nucleoside/S-methyl-5'-thioadenosine phosphorylase / adenosine deaminase: X781_11720.
  trans-Anhydromevalonate 5-phosphate <=> Isopentenyl phosphate. trans-Anhydromevalonate 5-phosphate <=> Isopentenyl phosphate + CO2 (R12895, EC 4.1.1.126). Catalysed by flavin prenyltransferase: X781_11660.
  (5S,6S)-6-Amino-5-hydroxycyclohexa-1,3-diene-1-carboxylate <=> (1R,6S)-6-Amino-5-oxocyclohex-2-ene-1-carboxylate (R09707, EC 5.3.3.17). Catalysed by trans-2,3-dihydro-3-hydroxyanthranilate isomerase: X781_20370.
  L-Lysine <=> D-Lysine (R00460, EC 5.1.1.10). Catalysed by amino-acid racemase: X781_3880.
  (R)-2-Hydroxyglutarate <=> 2-Oxoglutarate (R13036, EC 1.1.-.-). Catalysed by (R)-2-hydroxyglutarate dehydrogenase: X781_21700.
  2-Phosphoglycolate <=> Glycolate. 2-Phosphoglycolate + H2O <=> Glycolate + Orthophosphate (R01334, EC 3.1.3.18). Catalysed by phosphoglycolate phosphatase: X781_2340.
  Glycine <=> Ammonia. Glycine + Tetrahydrofolate + NAD+ <=> 5,10-Methylenetetrahydrofolate + Ammonia + CO2 + NADH + H+ (R01221, EC 1.4.1.27). Catalysed by dihydrolipoyl dehydrogenase: X781_13870.
  Uridine <=> alpha-D-Ribose 1-phosphate. Uridine + Orthophosphate <=> Uracil + alpha-D-Ribose 1-phosphate (R01876, EC 2.4.2.3). Catalysed by uridine phosphorylase: X781_23350.
  D-Ribulose 1-phosphate <=> Glycerone phosphate. D-Ribulose 1-phosphate <=> Glycerone phosphate + Glycolaldehyde (R12696, EC 4.1.2.17). Catalysed by L-fuculose-phosphate aldolase: X781_340.
  Adenylyl-[sulfur-carrier protein] <=> Thiocarboxy-[sulfur-carrier protein]. [Enzyme]-S-sulfanylcysteine + Adenylyl-[sulfur-carrier protein] + Reduced acceptor <=> AMP + Thiocarboxy-[sulfur-carrier protein] + [Enzyme]-cysteine + Acceptor (R07461, EC 2.8.1.4). Catalysed by tRNA uracil 4-sulfurtransferase: X781_8520.
  4-Amino-5-hydroxymethyl-2-methylpyrimidine diphosphate + 2-(2-Carboxy-4-methylthiazol-5-yl)ethyl phosphate <=> Thiamin monophosphate. 4-Amino-5-hydroxymethyl-2-methylpyrimidine diphosphate + 2-(2-Carboxy-4-methylthiazol-5-yl)ethyl phosphate <=> Thiamin monophosphate + Diphosphate + CO2 (R10712, EC 2.5.1.3). Catalysed by hydroxymethylpyrimidine kinase / phosphomethylpyrimidine kinase / thiamine-phosphate diphosphorylase: X781_4880.
  Thiamin monophosphate <=> Thiamin diphosphate. ATP + Thiamin monophosphate <=> ADP + Thiamin diphosphate (R00617, EC 2.7.4.16). Catalysed by thiamine-monophosphate kinase: X781_16910.
  D-Xylulose <=> D-Xylulose 5-phosphate. ATP + D-Xylulose <=> ADP + D-Xylulose 5-phosphate (R01639, EC 2.7.1.17). Catalysed by xylulokinase: X781_1730.
  Coproporphyrin III <=> Fe-coproporphyrin III. Fe-coproporphyrin III + 2 H+ <=> Coproporphyrin III + Fe2+ (R11329, EC 4.99.1.9). Catalysed by protoporphyrin/coproporphyrin ferrochelatase: X781_20090.
  Nicotinate D-ribonucleotide <=> Deamino-NAD+. ATP + Nicotinate D-ribonucleotide <=> Diphosphate + Deamino-NAD+ (R03005, EC 2.7.7.1). Catalysed by HTH-type transcriptional regulator, transcriptional repressor of NAD biosynthesis genes: X781_19740.
  (Z)-But-2-ene-1,2,3-tricarboxylate <=> (2S,3R)-3-Hydroxybutane-1,2,3-tricarboxylate. (2S,3R)-3-Hydroxybutane-1,2,3-tricarboxylate <=> (Z)-But-2-ene-1,2,3-tricarboxylate + H2O (R04425, EC 4.2.1.99). Catalysed by aconitate hydratase 2 / 2-methylisocitrate dehydratase: X781_12130.
  L-Leucine <=> 4-Methyl-2-oxopentanoate. L-Leucine + 2-Oxoglutarate <=> 4-Methyl-2-oxopentanoate + L-Glutamate (R01090, EC 2.6.1.42). Catalysed by branched-chain amino acid aminotransferase: X781_5750.
  D-Mannose 6-phosphate <=> D-Mannose 1-phosphate (R01818, EC 5.4.2.8). Catalysed by phosphomannomutase: X781_11370, X781_50.
  Oxaloacetate <=> L-Aspartate. L-Aspartate + 2-Oxoglutarate <=> Oxaloacetate + L-Glutamate (R00355, EC 2.6.1.1). Catalysed by aspartate aminotransferase: X781_11960.
  Pyruvate <=> L-Alanine. L-Alanine + 2-Oxoglutarate <=> Pyruvate + L-Glutamate (R00258, EC 2.6.1.2). Catalysed by alanine-synthesizing transaminase: X781_5930.
  N-Acetyl-L-citrulline <=> L-Citrulline. N-Acetyl-L-citrulline + H2O <=> Acetate + L-Citrulline (R09107, EC 3.5.1.16). Catalysed by acetylornithine deacetylase: X781_18860.
  Anthraniloyl-CoA <=> 2-Methylquinolin-4-ol. Anthraniloyl-CoA + 2 Malonyl-CoA <=> 2-Methylquinolin-4-ol + 3 CO2 + 3 CoA (R12049, EC 2.3.1.-). Catalysed by acyl carrier protein: X781_3280.
  Indoleglycerol phosphate <=> Indole. Indoleglycerol phosphate <=> Indole + D-Glyceraldehyde 3-phosphate (R02340, EC 4.2.1.20). Catalysed by tryptophan synthase alpha chain: X781_13130; tryptophan synthase beta chain: X781_13140.
  2-Oxo-3-hydroxy-4-phosphobutanoate <=> O-Phospho-4-hydroxy-L-threonine. O-Phospho-4-hydroxy-L-threonine + 2-Oxoglutarate <=> 2-Oxo-3-hydroxy-4-phosphobutanoate + L-Glutamate (R05085, EC 2.6.1.52). Catalysed by phosphoserine aminotransferase: X781_11430.
  Thiamin monophosphate <=> Thiamine. Thiamin monophosphate + H2O <=> Thiamine + Orthophosphate (R02135, EC 3.1.3.100). Catalysed by ribosome biogenesis GTPase / thiamine phosphate phosphatase: X781_18710.
  7,8-Diaminononanoate <=> Dethiobiotin. ATP + 7,8-Diaminononanoate + CO2 <=> ADP + Orthophosphate + Dethiobiotin (R03182, EC 6.3.3.3). Catalysed by dethiobiotin synthetase: X781_12420.
  Dethiobiotin <=> Biotin. Dethiobiotin + Sulfur donor + 2 S-Adenosyl-L-methionine + 2 e- + 2 H+ <=> Biotin + 2 L-Methionine + 2 5'-Deoxyadenosine (R01078, EC 2.8.1.6). Catalysed by biotin synthase: X781_14070.
  L-Threonine <=> 2-Oxobutanoate. L-Threonine <=> 2-Oxobutanoate + Ammonia (R00996, EC 4.3.1.19). Catalysed by threonine dehydratase: X781_19810.
  7,8-Dihydroneopterin 3'-triphosphate <=> 6-Pyruvoyltetrahydropterin. 7,8-Dihydroneopterin 3'-triphosphate <=> 6-Pyruvoyltetrahydropterin + Triphosphate (R04286, EC 4.2.3.12). Catalysed by 6-pyruvoyltetrahydropterin/6-carboxytetrahydropterin synthase: X781_5890.
  N-Acetyl-D-mannosamine <=> N-Acetyl-D-mannosamine 6-phosphate. ATP + N-Acetyl-D-mannosamine <=> ADP + N-Acetyl-D-mannosamine 6-phosphate (R02705, EC 2.7.1.60). Catalysed by N-acylmannosamine kinase: X781_180.
  N-Acetyl-D-mannosamine 6-phosphate <=> N-Acetylneuraminate 9-phosphate. N-Acetylneuraminate 9-phosphate + Orthophosphate <=> N-Acetyl-D-mannosamine 6-phosphate + Phosphoenolpyruvate + H2O (R04435, EC 2.5.1.56). Catalysed by N-acetylneuraminate synthase: X781_5990.
  Ammonia <=> L-Glutamine. ATP + L-Glutamate + Ammonia <=> ADP + Orthophosphate + L-Glutamine (R00253, EC 6.3.1.2). Catalysed by glutamine synthetase: X781_2180.
  (2R)-3-Sulfolactate <=> 3-Sulfopyruvate. (2R)-3-Sulfolactate + NAD+ <=> 3-Sulfopyruvate + NADH + H+ (R07136, EC 1.1.1.37). Catalysed by malate dehydrogenase: X781_18320.
  L-Aspartate 4-semialdehyde <=> L-2,4-Diaminobutanoate. L-Glutamate + L-Aspartate 4-semialdehyde <=> 2-Oxoglutarate + L-2,4-Diaminobutanoate (R06977, EC 2.6.1.76). Catalysed by diaminobutyrate-2-oxoglutarate transaminase: X781_21440.
  D-Mannonate <=> 2-Dehydro-3-deoxy-D-gluconate. D-Mannonate <=> 2-Dehydro-3-deoxy-D-gluconate + H2O (R05606, EC 4.2.1.8). Catalysed by mannonate dehydratase: X781_23080.
  O-Phospho-L-homoserine <=> L-Threonine. O-Phospho-L-homoserine + H2O <=> L-Threonine + Orthophosphate (R01466, EC 4.2.3.1). Catalysed by threonine synthase: X781_2940.
  Reduced FMN <=> FMN. Reduced FMN + NAD+ <=> FMN + NADH + H+ (R05705, EC 1.5.1.36). Catalysed by flavin reductase (NADH): X781_6410.
  Acetoacetate <=> (R)-3-Hydroxybutanoate. (R)-3-Hydroxybutanoate + NAD+ <=> Acetoacetate + NADH + H+ (R01361, EC 1.1.1.30). Catalysed by 3-hydroxybutyrate dehydrogenase: X781_7890.
  L-Serine <=> Pyruvate. L-Serine <=> Pyruvate + Ammonia (R00220, EC 4.3.1.17, 4.3.1.19). Catalysed by L-serine dehydratase: X781_8570; threonine dehydratase: X781_19810.
  8-Amino-7-(carboxyamino)nonanoate <=> Dethiobiotin. 8-Amino-7-(carboxyamino)nonanoate + ATP <=> Dethiobiotin + ADP + Orthophosphate (R12934, EC 6.3.3.3). Catalysed by dethiobiotin synthetase: X781_12420.
  L-Glutamate + L-Cysteine <=> gamma-L-Glutamyl-L-cysteine. ATP + L-Glutamate + L-Cysteine <=> ADP + Orthophosphate + gamma-L-Glutamyl-L-cysteine (R00894, EC 6.3.2.2). Catalysed by glutamate---cysteine ligase / glutathione synthase: X781_3430.
  1D-myo-Inositol 3-phosphate <=> myo-Inositol. 1D-myo-Inositol 3-phosphate + H2O <=> myo-Inositol + Orthophosphate (R01187, EC 3.1.3.25). Catalysed by myo-inositol-1(or 4)-monophosphatase: X781_17570.
  (S)-Malate <=> Pyruvate + CO2. (S)-Malate + NADP+ <=> Pyruvate + CO2 + NADPH + H+ (R00216, EC 1.1.1.40). Catalysed by malate dehydrogenase (oxaloacetate-decarboxylating)(NADP+): X781_18260.
  Dihydrolipoylprotein <=> Lipoylprotein. Dihydrolipoylprotein + NAD+ <=> Lipoylprotein + NADH + H+ (R03815, EC 1.8.1.4). Catalysed by dihydrolipoyl dehydrogenase: X781_13870.
  sn-Glycerol 3-phosphate <=> 1-Acyl-sn-glycerol 3-phosphate. sn-Glycerol 3-phosphate + Acyl-CoA <=> 1-Acyl-sn-glycerol 3-phosphate + CoA (R00851, EC 2.3.1.15). Catalysed by glycerol-3-phosphate O-acyltransferase: X781_16420.
  1-Acyl-sn-glycerol 3-phosphate <=> Phosphatidate. Phosphatidate + CoA <=> 1-Acyl-sn-glycerol 3-phosphate + Acyl-CoA (R02241, EC 2.3.1.51). Catalysed by 1-acyl-sn-glycerol-3-phosphate acyltransferase: X781_21740.
  (S)-1-Pyrroline-5-carboxylate <=> L-Proline. L-Proline + NAD+ <=> (S)-1-Pyrroline-5-carboxylate + NADH + H+ (R01248, EC 1.5.1.2). Catalysed by pyrroline-5-carboxylate reductase: X781_18820.
  1,6-Anhydro-N-acetyl-beta-muramate <=> N-Acetylmuramic acid 6-phosphate. ATP + 1,6-Anhydro-N-acetyl-beta-muramate + H2O <=> ADP + N-Acetylmuramic acid 6-phosphate (R12755, EC 2.7.1.170). Catalysed by anhydro-N-acetylmuramic acid kinase: X781_14870.
  L-Ornithine <=> D-Ornithine (R00672, EC 5.1.1.10). Catalysed by amino-acid racemase: X781_3880.
  L-Arogenate <=> L-Phenylalanine. L-Arogenate <=> L-Phenylalanine + H2O + CO2 (R00691, EC 4.2.1.51). Catalysed by chorismate mutase / prephenate dehydratase: X781_5710.
  N-Acetyl-D-glucosamine <=> N-Acetyl-D-glucosamine 6-phosphate. ATP + N-Acetyl-D-glucosamine <=> ADP + N-Acetyl-D-glucosamine 6-phosphate (R01201, EC 2.7.1.59). Catalysed by N-acetylglucosamine kinase: X781_9190.
  L-Ornithine <=> Putrescine. L-Ornithine <=> Putrescine + CO2 (R00670, EC 4.1.1.17). Catalysed by ornithine decarboxylase: X781_14050.
  gamma-L-Glutamyl-L-cysteine <=> Glutathione. ATP + gamma-L-Glutamyl-L-cysteine + Glycine <=> ADP + Orthophosphate + Glutathione (R00497, EC 6.3.2.3). Catalysed by glutamate---cysteine ligase / glutathione synthase: X781_3430.
  Starch <=> D-Glucose 1-phosphate. Starch + Orthophosphate <=> Amylose + D-Glucose 1-phosphate (R02111, EC 2.4.1.1). Catalysed by glycogen phosphorylase: X781_6940, X781_8970; 4-alpha-glucanotransferase: X781_18180, X781_6930; glycogen debranching enzyme: X781_8940.
  UDP-N-acetyl-D-mannosamine <=> UDP-N-acetyl-D-mannosaminouronate. UDP-N-acetyl-D-mannosamine + 2 NAD+ + H2O <=> UDP-N-acetyl-D-mannosaminouronate + 2 NADH + 2 H+ (R03317, EC 1.1.1.336). Catalysed by UDP-N-acetyl-D-mannosaminuronic acid dehydrogenase: X781_2150.
  UDP-alpha-D-galactose <=> UDP-alpha-D-galactofuranose (R00505, EC 5.4.99.9). Catalysed by UDP-galactopyranose mutase: X781_760.
  Hexadecanoic acid <=> Palmitoyl-CoA. ATP + Hexadecanoic acid + CoA <=> AMP + Palmitoyl-CoA + Diphosphate (R01280, EC 6.2.1.3). Catalysed by long-chain-fatty-acid---CoA ligase: X781_15070, X781_5780.
  D-Ribose 5-phosphate <=> 5-Phospho-alpha-D-ribose 1-diphosphate. ATP + D-Ribose 5-phosphate <=> AMP + 5-Phospho-alpha-D-ribose 1-diphosphate (R01049, EC 2.7.6.1). Catalysed by ribose-phosphate pyrophosphokinase: X781_13910.
  2-Oxoadipate <=> Glutaryl-CoA. 2-Oxoadipate + CoA + NAD+ <=> Glutaryl-CoA + CO2 + NADH + H+ (R01933, EC 1.2.1.-). Catalysed by dihydrolipoyl dehydrogenase: X781_13870; 2-oxoglutarate dehydrogenase E2 component (dihydrolipoamide succinyltransferase): X781_10620.
  Malonyl-[acyl-carrier protein] + Hexadecanoyl-[acp] <=> 3-Oxostearoyl-[acp]. Hexadecanoyl-[acp] + Malonyl-[acyl-carrier protein] <=> 3-Oxostearoyl-[acp] + Acyl-carrier protein + CO2 (R07762, EC 2.3.1.41). Catalysed by 3-oxoacyl-[acyl-carrier-protein] synthase I: X781_5730.
  3-Oxostearoyl-[acp] <=> (3R)-3-Hydroxyoctadecanoyl-[acyl-carrier protein]. 3-Oxostearoyl-[acp] + NADPH + H+ <=> (3R)-3-Hydroxyoctadecanoyl-[acyl-carrier protein] + NADP+ (R07763, EC 1.1.1.100). Catalysed by 3-oxoacyl-[acyl-carrier protein] reductase: X781_21070.
  (3R)-3-Hydroxyoctadecanoyl-[acyl-carrier protein] <=> (2E)-Octadecenoyl-[acp]. (3R)-3-Hydroxyoctadecanoyl-[acyl-carrier protein] <=> (2E)-Octadecenoyl-[acp] + H2O (R07764, EC 2.3.1.-, 4.2.1.-). Catalysed by 3-hydroxyacyl-[acyl-carrier-protein] dehydratase: X781_14270.
  (2E)-Octadecenoyl-[acp] <=> Octadecanoyl-[acyl-carrier protein]. (2E)-Octadecenoyl-[acp] + NADH + H+ <=> Octadecanoyl-[acyl-carrier protein] + NAD+ (R07765, EC 1.3.1.9). Catalysed by enoyl-[acyl-carrier protein] reductase I: X781_11320.
  CoA <=> Acyl-carrier protein. CoA + Apo-[acyl-carrier protein] <=> Adenosine 3',5'-bisphosphate + Acyl-carrier protein (R01625, EC 2.7.8.-). Catalysed by 4'-phosphopantetheinyl transferase: X781_21250.
  Pantetheine 4'-phosphate <=> Dephospho-CoA. Dephospho-CoA + H2O <=> Pantetheine 4'-phosphate + AMP (R03036, EC 3.6.1.9). Catalysed by nucleoside triphosphate diphosphatase: X781_11930.
  Butanoyl-CoA <=> Acetoacetyl-CoA. Butanoyl-CoA + Acetoacetate <=> Butanoic acid + Acetoacetyl-CoA (R01365, EC 2.8.3.9). Catalysed by acetate CoA/acetoacetate CoA-transferase alpha subunit: X781_7920; acetate CoA/acetoacetate CoA-transferase beta subunit: X781_7910.
  Acetoacetyl-CoA <=> Acetoacetate. Acetoacetyl-CoA + Acetate <=> Acetoacetate + Acetyl-CoA (R01359, EC 2.8.3.8). Catalysed by acetate CoA/acetoacetate CoA-transferase alpha subunit: X781_7920; acetate CoA/acetoacetate CoA-transferase beta subunit: X781_7910.
  Propanoyl-CoA <=> Propanoyl phosphate. Propanoyl-CoA + Orthophosphate <=> Propanoyl phosphate + CoA (R00921, EC 2.3.1.8). Catalysed by phosphate acetyltransferase: X781_12230.
  Fumarate <=> L-Aspartate. L-Aspartate <=> Fumarate + Ammonia (R00490, EC 4.3.1.1). Catalysed by aspartate ammonia-lyase: X781_6450.
  L-Glutamate <=> L-Glutamine. L-Glutamine + H2O <=> L-Glutamate + Ammonia (R00256, EC 6.3.5.5). Catalysed by carbamoyl-phosphate synthase large subunit: X781_14640; carbamoyl-phosphate synthase small subunit: X781_14630.
  L-Glutamate <=> D-Glutamate (R00260, EC 5.1.1.3). Catalysed by glutamate racemase: X781_23320.
  L-Glutamate <=> (S)-1-Pyrroline-5-carboxylate. (S)-1-Pyrroline-5-carboxylate + NAD+ + 2 H2O <=> L-Glutamate + NADH + H+ (R00707, EC 1.2.1.88). Catalysed by RHH-type transcriptional regulator, proline utilization regulon repressor / proline dehydrogenase / delta 1-pyrroline-5-carboxylate dehydrogenase: X781_6750.
  (4R)-4-Hydroxy-2-oxoglutarate <=> L-erythro-4-Hydroxyglutamate. L-erythro-4-Hydroxyglutamate + 2-Oxoglutarate <=> (4R)-4-Hydroxy-2-oxoglutarate + L-Glutamate (R05052, EC 2.6.1.1). Catalysed by aspartate aminotransferase: X781_11960.
  L-erythro-4-Hydroxyglutamate <=> L-1-Pyrroline-3-hydroxy-5-carboxylate. L-1-Pyrroline-3-hydroxy-5-carboxylate + NAD+ + 2 H2O <=> L-erythro-4-Hydroxyglutamate + NADH + H+ (R04444, EC 1.2.1.88). Catalysed by RHH-type transcriptional regulator, proline utilization regulon repressor / proline dehydrogenase / delta 1-pyrroline-5-carboxylate dehydrogenase: X781_6750.
  L-erythro-4-Hydroxyglutamate <=> L-1-Pyrroline-3-hydroxy-5-carboxylate. L-1-Pyrroline-3-hydroxy-5-carboxylate + NADP+ + 2 H2O <=> L-erythro-4-Hydroxyglutamate + NADPH + H+ (R04445, EC 1.2.1.88). Catalysed by RHH-type transcriptional regulator, proline utilization regulon repressor / proline dehydrogenase / delta 1-pyrroline-5-carboxylate dehydrogenase: X781_6750.
  L-erythro-4-Hydroxyglutamate <=> L-4-Hydroxyglutamate semialdehyde. L-erythro-4-Hydroxyglutamate + NADH + H+ <=> L-4-Hydroxyglutamate semialdehyde + NAD+ + H2O (R05051, EC 1.2.1.88). Catalysed by RHH-type transcriptional regulator, proline utilization regulon repressor / proline dehydrogenase / delta 1-pyrroline-5-carboxylate dehydrogenase: X781_6750.
  Glycolaldehyde <=> Glycolate. Glycolaldehyde + NAD+ + H2O <=> Glycolate + NADH + H+ (R01333, EC 1.2.1.21). Catalysed by lactaldehyde dehydrogenase / glycolaldehyde dehydrogenase: X781_280.
  Pyridoxine <=> Pyridoxine phosphate. ATP + Pyridoxine <=> ADP + Pyridoxine phosphate (R01909, EC 2.7.1.35). Catalysed by pyridoxine kinase: X781_21770.
  Pyridoxine <=> Pyridoxine phosphate. Pyridoxine + Orthophosphate <=> Pyridoxine phosphate + H2O (R01911, EC 3.1.3.74). Catalysed by sugar-phosphatase / pyridoxal phosphatase: X781_15130.
  L-Aspartate <=> D-Aspartate (R00491, EC 5.1.1.13). Catalysed by aspartate racemase: X781_14550.
  Pyruvate <=> (S)-Lactate. (S)-Lactate + 2 Ferricytochrome c <=> Pyruvate + 2 Ferrocytochrome c + 2 H+ (R00196, EC 1.1.2.3). Catalysed by L-lactate dehydrogenase (cytochrome): X781_2380.
  Methylglyoxal <=> Pyruvate. Methylglyoxal + NAD+ + H2O <=> Pyruvate + NADH + H+ (R00203, EC 1.2.1.22). Catalysed by lactaldehyde dehydrogenase / glycolaldehyde dehydrogenase: X781_280.
  Acetyl phosphate <=> Acetate. Acetyl phosphate + H2O <=> Acetate + Orthophosphate (R00317, EC 3.6.1.7). Catalysed by acylphosphatase: X781_4600.
  Pyruvate <=> Acetyl-CoA. Pyruvate + CoA + NAD+ <=> Acetyl-CoA + CO2 + NADH + H+ (R00209, EC 1.2.1.104). Catalysed by pyruvate dehydrogenase E1 component: X781_13890; dihydrolipoyl dehydrogenase: X781_13870; pyruvate dehydrogenase E2 component (dihydrolipoyllysine-residue acetyltransferase): X781_13880.
  Pyruvate <=> Acetyl-CoA. Acetyl-CoA + Formate <=> CoA + Pyruvate (R00212, EC 2.3.1.54). Catalysed by formate C-acetyltransferase: X781_5640.
  Pyruvate <=> (R)-Lactate. (R)-Lactate + NAD+ <=> Pyruvate + NADH + H+ (R00704, EC 1.1.1.28). Catalysed by D-lactate dehydrogenase (quinone): X781_6530.
  Pyruvate <=> L-Cysteine. L-Cysteine + H2O <=> Hydrogen sulfide + Pyruvate + Ammonia (R00782, EC 4.4.1.13). Catalysed by cysteine-S-conjugate beta-lyase: X781_8800.
  L-Cystine <=> Thiocysteine. L-Cystine + H2O <=> Pyruvate + Ammonia + Thiocysteine (R02408, EC 4.4.1.13). Catalysed by cysteine-S-conjugate beta-lyase: X781_8800.
  L-Cysteate <=> 3-Sulfopyruvate. L-Cysteate + 2-Oxoglutarate <=> 3-Sulfopyruvate + L-Glutamate (R02433, EC 2.6.1.1). Catalysed by aspartate aminotransferase: X781_11960.
  D-Alanine <=> D-Alanyl-D-alanine. ATP + 2 D-Alanine <=> ADP + Orthophosphate + D-Alanyl-D-alanine (R01150, EC 6.3.2.4). Catalysed by D-alanine-D-alanine ligase: X781_4200.
  L-Cysteine <=> D-Cysteine (R00903, EC 5.1.1.10). Catalysed by amino-acid racemase: X781_3880.
  3-Sulfinylpyruvate <=> 3-Sulfino-L-alanine. 3-Sulfino-L-alanine + 2-Oxoglutarate <=> 3-Sulfinylpyruvate + L-Glutamate (R02619, EC 2.6.1.1). Catalysed by aspartate aminotransferase: X781_11960.
  L-Cysteine + [Enzyme]-cysteine <=> [Enzyme]-S-sulfanylcysteine. [Enzyme]-cysteine + L-Cysteine <=> [Enzyme]-S-sulfanylcysteine + L-Alanine (R07460, EC 2.8.1.7). Catalysed by cysteine desulfurase: X781_14730.
